Chloroalkane and chloroalkene degradation in Corynebacterium ulcerans (strain BR-AD22)
Subsystem of Path2Models BMID000000141648, a genome-scale metabolic model of Corynebacterium ulcerans (strain BR-AD22). It holds 2 reactions and 1 gene.
The model assigns no subsystems; reactions are grouped by the KEGG pathway of their KEGG reaction, so a group may be only a fragment of its pathway. Arrows are two-way because the pipeline did not curate directions.

reaction | equation | compartment | EC | gene rule | PMID
MNXR15972_i: trans-3-Chloro-2-propene-1-ol:NAD+ oxidoreductase | H(+) + NADH(2-) + trans-3-Chloroallyl aldehyde ⇌ 3-chloroprop-2-en-1-ol + NAD(+) | intracellular | 1.1.1.1 | CULC22_02122 | -
MNXR15973_i: cis-3-chloro-2-propene-1-ol:NAD+ oxidoreductase | H(+) + NADH(2-) + cis-3-Chloroallyl aldehyde ⇌ cis-3-chloroprop-2-en-1-ol + NAD(+) | intracellular | 1.1.1.1 | CULC22_02122 | -